One subsystem of 479437.5 (emmamglass/PATHGENN), a genome-scale metabolic model of Eggerthella lenta DSM 2243: 3 reactions and 7 genes.
The model file names no subsystems; reactions are grouped by the subsystem or pathway that their identifiers have in BiGG, VMH, KEGG or MetaCyc, so a group may be only a fragment of its pathway.
The model names genes by KEGG entries, such as arf:AR1Y2_2158. These are probably homologs, not this organism's own genes.

1. 4-Carboxymuconolactone carboxy-lyase, EC 4.1.1.44
   4-Carboxymuconolactone + H+ => 3-oxoadipate-enol-lactone + CO2  (cytosol)
   Genes: arf:AR1Y2_2158 or rsc:RCFBP_11121 or vbc:C5Q97_18630 or ele:Elen_0170

2. 4-Carboxymethylbut-3-en-4-olide enol-lactonohydrolase, EC 3.1.1.24
   3-oxoadipate-enol-lactone + H2O <=> 3-Oxoadipate + H+  (cytosol)
   Genes: pbf:CFX0092_A3472 or rin:ACS15_4879

3. rxn03896, EC 6.2.1.-
   Hexahydrobenzoic acid + ATP + CoA => Cyclohexane-1-carboxyl-CoA + PPi + AMP + H+  (cytosol)
   Genes: brk:CWS35_25010

Subsystem: Benzoate degradation